Sulfur metabolism in Sutterella wadsworthensis 2 (metagenomic species pangenome msp_0280)
Subsystem of Gut microbiome atlas model msp_0280, a genome-scale metabolic model of Sutterella wadsworthensis 2 (metagenomic species pangenome msp_0280). It holds 4 reactions.
The model file names no subsystems; reactions are grouped by the subsystem or pathway that their identifiers have in BiGG, VMH, KEGG or MetaCyc, so a group may be only a fragment of its pathway.

reaction | equation | compartment | EC | gene rule | PMID
3'-Phospho-5'-adenylyl sulfate 3'(2')-phosphohydrolase | H2O + 3-phosphoadenylylsulfate → Phosphate + H+ + APS | cytosol | 3.1.3.7 | - | -
adenosine 3',5'-bisphosphate,sulfite:oxidized-thioredoxin oxidoreductase | 3-phosphoadenylylsulfate + trdrd → Adenosine 3-5-bisphosphate + Sulfite + trdox | cytosol | 1.8.4.8 | - | -
hydrogen-sulfide:NADP+ oxidoreductase | 3 NADPH + 4 H+ + Sulfite → 3 H2O + 3 NADP + H2S | cytosol | 1.8.1.2, 1.8.2.2 | - | -
thiosulfate:cyanide sulfurtranserase | Sulfite + Thiocyanate → HCN + H2S2O3 | cytosol | 2.8.1.1 | - | -